One subsystem of Clostridiales sp. 1_7_47FAA (cgj-tang/MAMBO_MCMC_run), a genome-scale metabolic model of unclassified Eubacteriales: 11 reactions and 10 genes.
The model file names no subsystems; reactions are grouped by the subsystem or pathway that their identifiers have in BiGG, VMH, KEGG or MetaCyc, so a group may be only a fragment of its pathway.

reaction | equation | compartment | EC | gene rule | PMID
Meso-diaminopimelate D-dehydrogenase | meso-2,6-Diaminoheptanedioate + H2O + NADP+ <=> H+ + L-2-Amino-6-oxopimelate + NADPH + Ammonium | cytosol | 1.4.1.16 | 457421.5.peg.3267 [g338] | -
dihydrofolate reductase | 7,8-Dihydrofolate + NADP+ <=> Folate + NADPH | cytosol | 1.5.1.3 | 0000000.0.peg.3727 [g374] and 0000000.0.peg.3728 [g375] | -
Formiminotetrahydrofolate cyclodeaminase (EC 4.3.1.4) | 5-Formiminotetrahydrofolate + 2 H+ <=> 5,10-Methenyltetrahydrofolate + Ammonium | cytosol | 3.2.1.18 | 0000000.0.peg.549 [g541] | -
methenyltetrahydrofolate cyclohydrolase | H2O + 5,10-Methenyltetrahydrofolate <=> 10-Formyltetrahydrofolate + H+ | cytosol | 3.5.4.9 | 0000000.0.peg.1634 [g557] or 0000000.0.peg.548 [g919] | -
folylpolyglutamate synthetase (10fthf) | 10-Formyltetrahydrofolate + ATP + 4 L-glutamate(1-) => 10-formyltetrahydrofolate-[Glu](5) + ADP + 3 H2O + H+ + phosphate | cytosol | 6.3.2.17 | 0000000.0.peg.5024 [g376] | -
methylenetetrahydrofolate dehydrogenase (NADP) | 5,10-Methylenetetrahydrofolate + NADP+ <=> 5,10-Methenyltetrahydrofolate + NADPH | cytosol | 1.5.1.5 | 0000000.0.peg.548 [g919] | -
TetrahydrofolateL-glutamate gamma-ligase (ADP-forming) | ATP + L-glutamate(1-) + 5,6,7,8-Tetrahydrofolate => ADP + H+ + phosphate + Tetrahydrofolyl-[Glu](2) | cytosol | 6.3.2.17 | 0000000.0.peg.5024 [g376] | -
5-formethyltetrahydrofolate cyclo-ligase | 5-formyltetrahydrofolate(2-) + ATP => ADP + 5,10-Methenyltetrahydrofolate + phosphate | cytosol | 6.3.3.2 | 0000000.0.peg.4451 [g556] | -
Formate-tetrahydrofolate ligase | ATP + Formate + 5,6,7,8-Tetrahydrofolate => 10-Formyltetrahydrofolate + ADP + phosphate | cytosol | 6.3.2.17 | 0000000.0.peg.1634 [g557] | -
methylenetetrahydrofolate reductase NADPH2 | 5-Methyltetrahydrofolate + NADP+ <=> 2 H+ + 5,10-Methylenetetrahydrofolate + NADPH | cytosol | 1.5.1.20 | 0000000.0.peg.2121 [g906] or 0000000.0.peg.2628 [g907] | -
5-methyltetrahydrofolate:NAD+ oxidoreductase One carbon pool by folate / Methane metabolism EC:1.5.1.20 | 5-Methyltetrahydrofolate + NAD+ <=> 2 H+ + 5,10-Methylenetetrahydrofolate + NADH | cytosol | 1.5.1.20 | 0000000.0.peg.2121 [g906] or 0000000.0.peg.2628 [g907] | -

Genes: 457421.5.peg.3267, 0000000.0.peg.3727, 0000000.0.peg.3728, 0000000.0.peg.549, 0000000.0.peg.5024, 0000000.0.peg.4451, 0000000.0.peg.1634, 0000000.0.peg.2121, 0000000.0.peg.2628, 0000000.0.peg.548

Subsystem: Folate Metabolism